One subsystem of KBase model GCF_000092905.1, a genome-scale metabolic model of Kyrpidia tusciae DSM 2912: 5 reactions and 10 genes.
The model file names no subsystems; reactions are grouped by the subsystem or pathway that their identifiers have in BiGG, VMH, KEGG or MetaCyc, so a group may be only a fragment of its pathway.

1. Biotin synthase, EC 2.8.1.6
   S-Adenosyl-L-methionine + S + Dethiobiotin → L-Methionine + H+ + BIOT + 5'-Deoxyadenosine  (cytosol)
   Genes: BTUS_RS13015

2. 2C-methyl-D-erythritol 2,4 cyclodiphosphate dehydratase
   NADH + H+ + 2-C-methyl-D-erythritol2-4-cyclodiphosphate → H2O + NAD + 1-Hydroxy-2-methyl-2-butenyl 4-diphosphate  (cytosol)
   Genes: BTUS_RS07625

3. thiazole phosphate synthesis
   ATP + L-Tyrosine + L-Cysteine + 1-deoxy-D-xylulose5-phosphate → H2O + CO2 + PPi + AMP + L-Alanine + 2 H+ + 4-Methyl-5--2-phosphoethyl-thiazole + 4-Hydroxy-benzylalcohol  (cytosol)
   Genes: BTUS_RS09030 and BTUS_RS09025 and BTUS_RS16500 and BTUS_RS07330 and BTUS_RS05500 and BTUS_RS05120 and BTUS_RS09455

4. Cobalt-precorrin-2 C(20)-methyltransferase, EC 2.1.1.151
   S-Adenosyl-L-methionine + 2 H+ + Cobalt-precorrin 2 ⇌ S-Adenosyl-homocysteine + Cobalt-precorrin 3  (cytosol)
   Genes: BTUS_RS02060

5. S-adenosylmethione:2-demethylmenaquinone methyltransferase
   S-Adenosyl-L-methionine + 2-Demethylmenaquinone 8 → S-Adenosyl-homocysteine + H+ + Menaquinone 8  (cytosol)

Genes: BTUS_RS13015, BTUS_RS07625, BTUS_RS09030, BTUS_RS09025, BTUS_RS16500, BTUS_RS07330, BTUS_RS05500, BTUS_RS05120, BTUS_RS09455, BTUS_RS02060

Subsystem: Cofactor and Prosthetic Group Biosynthesis